MetaCyc:D-galactose detoxification in Arabidopsis thaliana
Subsystem of Model Exported from COBRA Toolbox (emilpaulitz/PCM), a genome-scale metabolic model of Arabidopsis thaliana. It holds 3 reactions and 6 genes.

- UDP-Glucose ⇌ UDP-alpha-D-galactose in the chloroplast. UDPG epimerase (EC 5.1.3.2), no gene assigned.
- Uridine triphosphate + alpha-D-Galactose 1-phosphate ⇌ Diphosphate, Pyrophosphate + UDP-alpha-D-galactose + H+, proton in the chloroplast. UTP:alpha-D-galactose-1-phosphate uridylyltransferase (EC 2.7.7.10, 2.7.7.64), encoded by Potri.002G077400 or Potri.005G183200 or Potri.019G034400 or Potri.006G233200. Evidence and GPR from Uniprot or BRENDA
- Adenosine 5-triphosphate + H+, proton + alpha-D-Galactose ⇌ Adenosine 5-diphosphate + alpha-D-Galactose 1-phosphate in the chloroplast. ATP:alpha-D-galactose 1-phosphotransferase (EC 2.7.1.6), encoded by Potri.008G102800 or Potri.010G148100. Evidence and GPR from Uniprot or BRENDA

Genes: Potri.008G102800, Potri.010G148100, Potri.002G077400, Potri.005G183200, Potri.019G034400, Potri.006G233200